One subsystem of 2015_07_30_model (marichards/methanococcus), a genome-scale metabolic model of an organism or community that the file does not name: 55 reactions.

- 0.246697 L-Arginine [cytosol] + 0.00309647 CoA [cytosol] + 0.127801 L-Methionine [cytosol] + 35.5403 H2O [cytosol] + 0.427934 L-Alanine [cytosol] + 0.211073 L-Threonine [cytosol] + 0.00309647 NADP [cytosol] + 0.00309647 Mg [cytosol] + 0.00309647 NAD [cytosol] + 0.00309647 Riboflavin [cytosol] + 40.1102 ATP [cytosol] + 0.200831 L-Aspartate [cytosol] + 0.50987 Glycine [cytosol] + 0.285438 L-Lysine [cytosol] + 0.179456 L-Serine [cytosol] + 0.00309647 Siroheme [cytosol] + 0.00309647 Fe2 [cytosol] + 0.0841036 CTP [cytosol] + 0.135407 GTP [cytosol] + 0.00309647 Putrescine [cytosol] + 0.00309647 Spermidine [cytosol] + 0.219088 L-Glutamate [cytosol] + 0.219088 L-Glutamine [cytosol] + 0.0214393 dATP [cytosol] + 0.0761465 L-Cysteine [cytosol] + 0.0214393 TTP [cytosol] + 0.375389 L-Leucine [cytosol] + 0.00309647 K [cytosol] + 0.00309647 S-Adenosyl-L-methionine [cytosol] + Protein_biosynthesis [cytosol] + 0.0908319 UTP [cytosol] + 0.120677 L-Tyrosine [cytosol] + DNA_replication [cytosol] + 0.00309647 Co2 [cytosol] + 0.200831 L-Asparagine [cytosol] + 0.0030965 H4MPT [cytosol] + 0.0030965 CoM [cytosol] + 0.00309647 FAD [cytosol] + 0.0472019 L-Tryptophan [cytosol] + 0.0106076 dCTP [cytosol] + 0.00309647 Pyridoxal_phosphate [cytosol] + 0.184355 L-Proline [cytosol] + 0.00309647 TPP [cytosol] + 0.0030965 HTP [cytosol] + 0.0030965 Methanofuran [cytosol] + RNA_transcription [cytosol] + 0.0030965 Coenzyme_F420 [cytosol] + 0.241799 L-Isoleucine [cytosol] + 0.154519 L-Phenylalanine [cytosol] + 0.0106076 dGTP [cytosol] + 0.0792636 L-Histidine [cytosol] + 0.00309647 Cl- [cytosol] + 0.352233 L-Valine [cytosol] + 0.00309647 fe3 [cytosol] + 0.00309647 GSH [cytosol] + 0.00309647 Ca2 [cytosol] + 0.00309647 Calomide [cytosol] + 0.00309647 ACP [cytosol] + 0.0030965 Factor_430 [cytosol] + 0.0030965 Coenzyme_F420-3 [cytosol] + 0.0030965 Molybdenum [cytosol] + 0.0030965 Archaellin [extracellular space] -> 40 H [cytosol] + 39.9969 Phosphate [cytosol] + 40 ADP [cytosol] + 0.484612 PPi [cytosol] + 0.00309647 Dimethylbenzimidazole [cytosol] + 0.00309647 apo-ACP [cytosol] + Biomass [cytosol] + 0.00309647 Cobinamide [cytosol]. GramNegativeBiomass auto biomass, no gene assigned.
Boundary reactions, extracellular space, both ways: Mg; Phosphate; K; Fe2; Cl-; Co2; Thiamin; fe3; H2O; CO2; Zn2; Nicotinamide_ribonucleotide; Cu2; Mn2; Ca2; octadecenoate; NH3; H2S; Ni2; Molybdenum; Flagellin.
Boundary reactions, extracellular space, leaves the system: H; Nitrate; Na; L-Proline; Taurine; BET; HYXN; Cytosine; Uracil; Urea; ddca; Spermine; Dephospho-CoA; Cobinamide; Octadecanoate (n-C18:0); Oxidized_glutathione; Myristic_acid; Methane; Acetate; N2; CO; PACT; 4-Hydroxyphenylacetate; Indoleacetate.
Boundary reactions, extracellular space, closed by default: L-Glutamine; Formate; L-Alanine; D-Alanine.
Boundary reactions, cytosol, leaves the system: glycogenn-1; Biomass.
Boundary reactions, extracellular space, enters the system: H2.
Boundary reactions, cytosol, both ways: NDP-2-acetamino-2,4-dideoxy-5-O-methyl-hexos-5-ulo-1,5-pyranose; Membrane_lipid.

Subsystem: Exchange